Cardiolipin Biosynthesis CL(11:0/11:0/12:0/22:0) (PW184154)

Organism: Homo sapiens
Category: Metabolic

Description:
Cardiolipin (CL) is an important component of the inner mitochondrial membrane where it constitutes about 20% of the total lipid composition. It is essential for the optimal function of numerous enzymes that are involved in mitochondrial energy metabolism (Wikipedia). Cardiolipin biosynthesis occurs mainly in the mitochondria, but there also exists an alternative synthesis route for CDP-diacylglycerol that takes place in the endoplasmic reticulum. This second route may supplement this pathway. All membrane-localized enzymes are coloured dark green in the image. First, dihydroxyacetone phosphate (or glycerone phosphate) from glycolysis is used by the cytosolic enzyme glycerol-3-phosphate dehydrogenase [NAD(+)] to synthesize sn-glycerol 3-phosphate. Second, the mitochondrial outer membrane enzyme glycerol-3-phosphate acyltransferase esterifies an acyl-group to the sn-1 position of sn-glycerol 3-phosphate to form 1-acyl-sn-glycerol 3-phosphate (lysophosphatidic acid or LPA). Third, the enzyme 1-acyl-sn-glycerol-3-phosphate acyltransferase converts LPA into phosphatidic acid (PA or 1,2-diacyl-sn-glycerol 3-phosphate) by esterifying an acyl-group to the sn-2 position of the glycerol backbone. PA is then transferred to the inner mitochondrial membrane to continue cardiolipin synthesis. Fourth, magnesium-dependent phosphatidate cytidylyltransferase catalyzes the conversion of PA into CDP-diacylglycerol. Fifth, CDP-diacylglycerol--glycerol-3-phosphate 3-phosphatidyltransferase synthesizes phosphatidylglycerophosphate (PGP). Sixth, phosphatidylglycerophosphatase and protein-tyrosine phosphatase dephosphorylates PGP to form phosphatidylglycerol (PG). Last, cardiolipin synthase catalyzes the synthesis of cardiolipin by transferring a phosphatidyl group from a second CDP-diacylglycerol to PG. It requires a divalent metal cation cofactor.

Proteins:
Glycerol-3-phosphate dehydrogenase [NAD(+)], cytoplasmic (GPD1, P21695); 1-Acyl-sn-glycerol-3-phosphate acyltransferase epsilon (AGPAT5, Q9NUQ2); Phosphatidate cytidylyltransferase 2 (CDS2, O95674); CDP-diacylglycerol--glycerol-3-phosphate 3-phosphatidyltransferase, mitochondrial (PGS1, Q32NB8); Phosphatidylglycerophosphatase and protein-tyrosine phosphatase 1 (PTPMT1, Q8WUK0); Cardiolipin synthase (CRLS1, Q9UJA2); Glycerol-3-phosphate acyltransferase

Genes in the diagram:
GPAM

Metabolites:
CDP-DG(12:0/22:0); Coenzyme A; Cytidine monophosphate; Cytidine triphosphate; Dihydroxyacetone phosphate; Glycerol 3-phosphate; Hydrogen Ion; NAD; NADH; PG(16:0/16:0); Phosphate; Pyrophosphate; Undecanoyl-CoA; Water

Reactions among these elements:
1. Dihydroxyacetone phosphate + NADH => Glycerol 3-phosphate + NAD; enzyme: Glycerol-3-phosphate dehydrogenase [NAD(+)], cytoplasmic (GPD1)

References:
PMID 16678169, PMID 21173190, PMID 22409430, PMID 18238778, PMID 16460752